De Novo Triacylglycerol Biosynthesis TG(i-21:0/22:0/i-12:0) (SMP0148311)

Organism: Mus musculus
Category: Metabolite Pathway / Metabolic

Description
A triglyceride (TG, triacylglycerol, TAG, or triacylglyceride) is an ester derived from glycerol and three fatty acids. Triglycerides are the main constituents of body fat in humans and other animals, as well as vegetable fat. They are also present in the blood to enable the bidirectional transference of adipose fat and blood glucose from the liver, and are a major component of human skin oils. (Wikipedia) De novo biosynthesis of triglycerides is also known as the phosphatidic acid pathway, and it is mainly associated with the liver and adipose tissue. All membrane-localized enzymes are coloured dark green in the image. First, dihydroxyacetone phosphate (or glycerone phosphate) from glycolysis is used by the cytosolic enzyme glycerol-3-phosphate dehydrogenase [NAD(+)] to synthesize sn-glycerol 3-phosphate. Second, the mitochondrial outer membrane enzyme glycerol-3-phosphate acyltransferase esterifies an acyl-group to the sn-1 position of sn-glycerol 3-phosphate to form 1-acyl-sn-glycerol 3-phosphate (lysophosphatidic acid or LPA). The next three steps are localized to the endoplasmic reticulum membrane. The enzyme 1-acyl-sn-glycerol-3-phosphate acyltransferase converts LPA into phosphatidic acid (1,2-diacyl-sn-glycerol 3-phosphate) by esterifying an acyl-group to the sn-2 position of the glycerol backbone. Next, magnesium-dependent phosphatidate phosphatase catalyzes the conversion of phosphatidic acid into diacylglycerol. Last, the enzyme diacylglycerol O-acyltransferase synthesizes triacylglycerol from diacylglycerol and a fatty acyl-CoA.

Proteins
Glycerol-3-phosphate dehydrogenase [NAD(+)], cytoplasmic (Gpd1, P13707)

Metabolites
Coenzyme A; DG(i-21:0/22:0/0:0); Dihydroxyacetone phosphate; Docosanoyl-CoA; Glycerol 3-phosphate; Hydrogen Ion; Isododecanoyl-CoA; Isoheneicosanoyl-CoA; LysoPA(i-21:0/0:0); NAD; NADH; PA(i-21:0/22:0); Phosphate; TG(i-21:0/22:0/i-12:0); Water

Reactions among these elements
1. Dihydroxyacetone phosphate + NADH => Glycerol 3-phosphate + NAD; catalysed by Glycerol-3-phosphate dehydrogenase [NAD(+)], cytoplasmic (Gpd1)
2. Isoheneicosanoyl-CoA + Glycerol 3-phosphate => Coenzyme A + LysoPA(i-21:0/0:0); catalysed by Glycerol-3-phosphate acyltransferase (Gpam)
3. LysoPA(i-21:0/0:0) + Docosanoyl-CoA => Coenzyme A + PA(i-21:0/22:0); catalysed by 1-Acyl-sn-glycerol-3-phosphate acyltransferase
4. PA(i-21:0/22:0) + Water => DG(i-21:0/22:0/0:0) + Phosphate; catalysed by Phosphatidate phosphatase
5. DG(i-21:0/22:0/0:0) + Isododecanoyl-CoA => TG(i-21:0/22:0/i-12:0) + Coenzyme A; catalysed by Diacylglycerol O-acyltransferase

References
PMID 3027100, PMID 3755721, PMID 3015943, PMID 1721057, PMID 16682971, PMID 16141072, PMID 9299423, PMID 14656967, PMID 15367102, PMID 11792863, PMID 11138012, PMID 9789033